Path2Models BMID000000140690: Arginine and proline metabolism
Organism: Planctomyces limnophilus (strain ATCC 43296 / DSM 3776 / IFAM 1008 / 290)
42 reactions and 30 genes.
The model assigns no subsystems; reactions are grouped by the KEGG pathway of their KEGG reaction, so a group may be only a fragment of its pathway. Arrows are two-way because the pipeline did not curate directions.

- L-argininium(1+) + fumarate(2-) <-> (N(omega)-L-arginino)succinate(1-) in the intracellular. 2-(Nomega-L-arginino)succinate arginine-lyase (fumarate-forming) (EC 4.3.2.1), encoded by Plim_1940. KEGG R01086.
- H(+) + diphosphate(3-) + AMP + (N(omega)-L-arginino)succinate(1-) <-> L-citrulline zwitterion + ATP + L-aspartate(1-) in the intracellular. L-Citrulline:L-aspartate ligase (AMP-forming) (EC 6.3.4.5), encoded by Plim_4163. KEGG R01954.
- H(+) + L-citrulline zwitterion + phosphate <-> L-ornithinium(1+) + carbamoyl phosphate(2-) in the intracellular. Carbamoyl-phosphate:L-ornithine carbamoyltransferase (EC 2.1.3.3), encoded by Plim_2766. KEGG R01398.
- H2O + N(2)-acetyl-L-ornithine zwitterion <-> L-ornithinium(1+) + acetate in the intracellular. N2-Acetyl-L-ornithine amidohydrolase (EC 3.5.1.14, 3.5.1.16), encoded by Plim_4229 or Plim_1589. KEGG R00669.
- L-ornithinium(1+) + N-acetyl-L-glutamate(2-) <-> N(2)-acetyl-L-ornithine zwitterion + L-glutamate in the intracellular. N2-Acetyl-L-ornithine:L-glutamate N-acetyltransferase (EC 2.3.1.35), encoded by Plim_1589 or Plim_4229. KEGG R02282.
- H(+) + L-glutamine zwitterion + ADP + phosphate <-> NH4(+) + ATP + L-glutamate in the intracellular. L-Glutamate:ammonia ligase (ADP-forming) (EC 6.3.1.2), encoded by Plim_0683 or Plim_1921 or Plim_1319 or Plim_1503. KEGG R00253.
- H2O + L-glutamine zwitterion <-> NH4(+) + L-glutamate in the intracellular. L-Glutamine amidohydrolase (EC 1.4.1.13, 1.4.7.1, 3.5.1.2, 3.5.1.38, 4.3.3.6, 6.3.5.4, 6.3.5.5), encoded by Plim_1319 or Plim_1503 or Plim_0683 or Plim_1921. KEGG R00256.
- 2 H2O + (S)-1-pyrroline-5-carboxylate + NAD(+) <-> H(+) + NADH(2-) + L-glutamate in the intracellular. (S)-1-pyrroline-5-carboxylate:NAD+ oxidoreductase (EC 1.5.1.-, 1.5.1.12), encoded by Plim_1670 or Plim_4195. KEGG R00707.
- 2 H2O + (S)-1-pyrroline-5-carboxylate + NADP(+) <-> H(+) + NADPH + L-glutamate in the intracellular. (S)-1-pyrroline-5-carboxylate:NADP+ oxidoreductase (EC 1.5.1.12), encoded by Plim_1670 or Plim_4195. KEGG R00708.
- H(+) + CoA + N-acetyl-L-glutamate(2-) <-> acetyl-CoA(4-) + L-glutamate in the intracellular. acetyl-CoA:L-glutamate N-acetyltransferase (EC 2.1.4.1, 2.3.1.1), encoded by Plim_0382 or Plim_1589. KEGG R00259.
- 2-oxoglutarate + 4-hydroxy-L-glutamate(1-) <-> L-glutamate + D-4-hydroxy-2-oxoglutarate in the intracellular. L-erythro-4-hydroxyglutamate:2-oxoglutarate aminotransferase (EC 2.6.1.1, 2.6.1.23), encoded by Plim_0135. KEGG R05052.
- pyruvate + glyoxylate <-> D-4-hydroxy-2-oxoglutarate in the intracellular. D-4-Hydroxy-2-oxoglutarate glyoxylate-lyase (EC 4.1.1.3, 4.1.2.14, 4.1.3.16), encoded by Plim_2059. KEGG R00471.
- 4-hydroxy-L-glutamate(1-) + oxaloacetate <-> D-4-hydroxy-2-oxoglutarate + D-aspartate(1-) in the intracellular. D-Aspartate:2-oxoglutarate aminotransferase (EC 2.6.1.21), encoded by Plim_0135. KEGG R05053.
- H2O + L-glutamic 5-semialdehyde zwitterion + NAD(+) <-> 2 H(+) + NADH(2-) + L-glutamate in the intracellular. L-Glutamate 5-semialdehyde:NAD+ oxidoreductase (EC 1.5.1.12), encoded by Plim_1670 or Plim_4195. KEGG R00245.
- ATP + L-glutamate <-> L-gamma-glutamyl phosphate(2-) + ADP in the intracellular. ATP:L-glutamate 5-phosphotransferase (EC 2.7.2.11), encoded by Plim_1538. KEGG R00239.
- H(+) + L-gamma-glutamyl phosphate(2-) + NADPH <-> L-glutamic 5-semialdehyde zwitterion + NADP(+) + phosphate in the intracellular. L-glutamate-5-semialdehyde:NADP+ 5-oxidoreductase (phosphorylating) (EC 1.2.1.41), encoded by Plim_2499. KEGG R03313.
- H(+) + N-acetyl-L-gamma-glutamyl phosphate(3-) + NADPH <-> 2-acetamido-5-oxopentanoate + NADP(+) + phosphate in the intracellular. N-acetyl-L-glutamate-5-semialdehyde:NADP+ 5-oxidoreductase (phosphrylating) (EC 1.2.1.38), encoded by Plim_2484. KEGG R03443.
- 2 H(+) + (S)-1-pyrroline-5-carboxylate + NADPH <-> L-proline + NADP(+) in the intracellular. L-Proline:NADP+ 5-oxidoreductase (EC 1.5.1.2), encoded by Plim_2835 or Plim_1670 or Plim_4195. KEGG R01251.
- H(+) + H(+) + NADPH + 1-pyrroline-3-hydroxy-5-carboxylate <-> NADP(+) + trans-4-hydroxy-L-proline zwitterion in the intracellular. trans-4-Hydroxy-L-proline:NADP+ 5-oxidoreductase (EC 1.5.1.12, 1.5.1.2), encoded by Plim_2835. KEGG R03293.
- H(+) + H(+) + NADH(2-) + 1-pyrroline-3-hydroxy-5-carboxylate <-> NAD(+) + trans-4-hydroxy-L-proline zwitterion in the intracellular. trans-4-Hydroxy-L-proline:NAD+ 5-oxidoreductase (EC 1.5.1.12, 1.5.1.2), encoded by Plim_2835. KEGG R03291.
- cis-4-hydroxy-D-proline zwitterion <-> trans-4-hydroxy-L-proline zwitterion in the intracellular. trans-4-Hydroxy-L-proline 2-epimerase (EC 5.1.1.8), encoded by Plim_2713. KEGG R03296.
- H(+) + FADH2 + 1-pyrroline-3-hydroxy-5-carboxylate <-> trans-4-hydroxy-L-proline zwitterion + FAD in the intracellular. trans-4-Hydroxy-L-proline:(acceptor) oxidoreductase (EC 1.5.-.-, 1.5.1.12, 1.5.99.8), encoded by Plim_2835. KEGG R03295.
- H(+) + H(+) + NADH(2-) + (S)-1-pyrroline-5-carboxylate <-> L-proline + NAD(+) in the intracellular. L-Proline:NAD+ 5-oxidoreductase (EC 1.5.1.2, 1.5.99.8), encoded by Plim_2835 or Plim_1670 or Plim_4195. KEGG R01248.
- 2 H2O + NAD(+) + 1-pyrroline-3-hydroxy-5-carboxylate <-> H(+) + NADH(2-) + 4-hydroxy-L-glutamate(1-) in the intracellular. L-1-Pyrroline-3-hydroxy-5-carboxylate:NAD+ oxidoreductase (EC 1.5.1.-, 1.5.1.12), encoded by Plim_1670 or Plim_4195. KEGG R04444.
- 2 H2O + NADP(+) + 1-pyrroline-3-hydroxy-5-carboxylate <-> H(+) + 4-hydroxy-L-glutamate(1-) + NADPH in the intracellular. L-1-Pyrroline-3-hydroxy-5-carboxylate:NADP+ oxidoreductase (EC 1.5.1.12), encoded by Plim_1670 or Plim_4195. KEGG R04445.
- H2O + L-4-hydroxyglutamate semialdehyde + NAD(+) <-> 2 H(+) + NADH(2-) + 4-hydroxy-L-glutamate(1-) in the intracellular. L-erythro-4-Hydroxyglutamate:NAD+ oxidoreductase (EC 1.5.1.12, 1.5.99.8), encoded by Plim_1670 or Plim_4195. KEGG R05051.
- H2O + 4-ammoniobutanal + NAD(+) <-> 2 H(+) + NADH(2-) + 4-aminobutanoate in the intracellular. 4-aminobutanal:NAD+ 1-oxidoreductase (EC 1.2.1.-, 1.2.1.19, 1.2.1.3), encoded by Plim_1868. KEGG R02549.
- H2O + 4-ammoniobutanal + NADP(+) <-> 2 H(+) + 4-aminobutanoate + NADPH in the intracellular. 4-Aminobutyraldehyde:NAD+ oxidoreductase (EC 1.2.1.3), encoded by Plim_1868. KEGG R01986.
- 2 H(+) + NADH(2-) + 4-acetamidobutanoate <-> 4-acetamidobutanal + H2O + NAD(+) in the intracellular. N4-Acetylaminobutanal:NAD+ oxidoreductase (EC 1.2.1.3), encoded by Plim_1868. KEGG R05050.
- H(+) + NH4(+) + 4-acetamidobutanal + hydrogen peroxide <-> H(+) + N-acetylputrescinium + H2O + dioxygen in the intracellular. N-Acetylputrescine:oxygen oxidoreductase(deaminating)(flavin-containing) (EC 1.4.3.4), encoded by Plim_2381. KEGG R04025.
- H2O + NAD(+) + L-glutamate <-> H(+) + NADH(2-) + NH4(+) + 2-oxoglutarate in the intracellular. L-glutamate:NAD+ oxidoreductase (deaminating) (EC 1.4.1.2, 1.4.1.3, 1.4.1.4), encoded by Plim_0135 or Plim_2693 or Plim_2694. KEGG R00243.
- H2O + NADP(+) + L-glutamate <-> H(+) + NH4(+) + 2-oxoglutarate + NADPH in the intracellular. L-Glutamate:NADP+ oxidoreductase (deaminating) (EC 1.4.1.13, 1.4.1.2, 1.4.1.3, 1.4.1.4), encoded by Plim_0135 or Plim_2693 or Plim_2694. KEGG R00248.
- L-ornithinium(1+) <-> L-proline + NH4(+) in the intracellular. L-ornithine ammonia-lyase (cyclizing; L-proline-forming) (EC 4.3.1.12), encoded by Plim_0721. KEGG R00671.
- H(+) + AH2 + (S)-1-pyrroline-5-carboxylate <-> L-proline + an oxidized electron acceptor in the intracellular. L-proline:(acceptor) oxidoreductase (EC 1.5.99.8), encoded by Plim_1670 or Plim_4195 or Plim_2835. KEGG R01253.
- H(+) + L-ornithinium(1+) <-> putrescine + CO(2) in the intracellular. L-ornithine carboxy-lyase (putrescine-forming) (EC 4.1.1.17), encoded by Plim_3803. KEGG R00670.
- H(+) + S-adenosyl-L-methionine <-> CO(2) + S-adenosylmethioninaminium in the intracellular. S-adenosyl-L-methionine carboxy-lyase [(5-deoxy-5-adenosyl)(3-aminopropyl)methylsulfonium-forming] (EC 4.1.1.50), encoded by Plim_3746. KEGG R00178.
- H(+) + spermidine(3+) + 5'-S-methyl-5'-thioadenosine <-> putrescine + S-adenosylmethioninaminium in the intracellular. S-adenosylmethioninamine:putrescine 3-aminopropyltransferase (EC 2.5.1.16), encoded by Plim_2319. KEGG R01920.
- H(+) + 5'-S-methyl-5'-thioadenosine + spermine(4+) <-> spermidine(3+) + S-adenosylmethioninaminium in the intracellular. S-adenosylmethioninamine:spermidine 3-aminopropyltransferase (EC 2.5.1.16, 2.5.1.22), encoded by Plim_2319. KEGG R02869.
- H2O + agmatinium(2+) <-> urea + putrescine in the intracellular. Agmatine amidinohydrolase (EC 3.5.3.11), encoded by Plim_0290. KEGG R01157.
- H(+) + L-argininium(1+) <-> CO(2) + agmatinium(2+) in the intracellular. L-arginine carboxy-lyase (agmatine-forming) (EC 4.1.1.19), encoded by Plim_3789. KEGG R00566.
- H2O + N-acetyl-L-citrullinate <-> L-citrulline zwitterion + acetate in the intracellular. N-acetyl-L-citrulline amidohydrolase (EC 3.5.1.16, 3.5.1.-), encoded by Plim_4229. KEGG R09107.
- ATP + N-acetyl-L-glutamate(2-) <-> N-acetyl-L-gamma-glutamyl phosphate(3-) + ADP in the intracellular. ATP:N-acetyl-L-glutamate 5-phosphotransferase (EC 2.7.2.8), encoded by Plim_2768. KEGG R02649.